One subsystem of AGORA2 Streptococcus agalactiae GB00020, a genome-scale metabolic model of Streptococcus agalactiae GB00020, version 2.01: 11 reactions and 11 genes.

1. adenylsuccinate lyase, EC 4.3.2.2
   N6-(1,2-Dicarboxyethyl)-AMP <=> AMP + Fumarate  (cytosol)
   Genes: (WP_000572887.1 or SAG0305_RS113665) or (SAG0305_RS113665 or WP_000572887.1)
   Rhea 16856; KEGG R01083; MetaNetX MNXR95493

2. adenylosuccinate lyase, EC 4.3.2.2
   (S)-2-[5-Amino-1-(5-phospho-D-ribosyl)imidazole-4-carboxamido]succinate <=> 5-Amino-1-(5-Phospho-D-ribosyl)imidazole-4-carboxamide + Fumarate  (cytosol)
   Genes: (SAG0305_RS113665 or WP_000572887.1) or (SAG0305_RS113665 or WP_000572887.1)
   MetaNetX MNXR95494

3. Phosphoribosylaminoimidazolecarboxamide Formyltransferase, EC 2.1.2.3
   10-Formyltetrahydrofolate + 5-Amino-1-(5-Phospho-D-ribosyl)imidazole-4-carboxamide <=> 5-Formamido-1-(5-phospho-D-ribosyl)imidazole-4-carboxamide + 5,6,7,8-Tetrahydrofolate  (cytosol)
   Genes: 1154896.3.1490_12.peg
   Rhea 22195; KEGG R04560; MetaNetX MNXR95639

4. IMP Cyclohydrolase, EC 2.1.2.3, 3.5.4.10
   H2O + IMP <=> 5-Formamido-1-(5-phospho-D-ribosyl)imidazole-4-carboxamide  (cytosol)
   Genes: 1154896.3.1490_12.peg
   Rhea 18448; KEGG R01127; MetaNetX MNXR100783

5. Glutamine Phosphoribosyldiphosphate Amidotransferase, EC 2.4.2.14
   L-glutamine + H2O + 5-Phospho-alpha-D-ribose 1-diphosphate => L-glutamate + Diphosphate + 5-Phospho-beta-D-ribosylamine  (cytosol)
   Genes: 1154896.3.1494.peg
   Rhea 14908; KEGG R01072; MetaNetX MNXR100287

6. phosphoribosylglycinamide synthetase, EC 6.3.4.13
   ATP + Glycine + 5-Phospho-beta-D-ribosylamine => ADP + N1-(5-Phospho-D-ribosyl)glycinamide + H+ + phosphate  (cytosol)
   Genes: 1154896.3.1477.peg
   MetaNetX MNXR69784

7. phosphoribosylglycinamide formyltransferase, irreversible, EC 2.1.2.2
   10-Formyltetrahydrofolate + N1-(5-Phospho-D-ribosyl)glycinamide => N2-Formyl-N1-(5-phospho-D-ribosyl)glycinamide + H+ + 5,6,7,8-Tetrahydrofolate  (cytosol)
   Genes: 1154896.3.1492_3.peg
   MetaNetX MNXR2551

8. Phosphoribosylformylglycinamidine Synthase, EC 6.3.5.3
   ATP + N2-Formyl-N1-(5-phospho-D-ribosyl)glycinamide + L-glutamine + H2O => ADP + 2-(Formamido)-N1-(5-phospho-D-ribosyl)acetamidine + L-glutamate + H+ + phosphate  (cytosol)
   Genes: 1154896.3.1495_5_6.peg or 1154896.3.1495_5_6.peg
   MetaNetX MNXR103165

9. phosphoribosylaminoimidazole synthase, EC 6.3.3.1
   ATP + 2-(Formamido)-N1-(5-phospho-D-ribosyl)acetamidine => ADP + 5-amino-1-(5-phospho-D-ribosyl)imidazole + 2 H+ + phosphate  (cytosol)
   Genes: 1154896.3.1493_8.peg
   MetaNetX MNXR103157

10. Phosphoribosylaminoimidazole carboxylase, EC 4.1.1.21
   5-amino-1-(5-phospho-D-ribosyl)imidazole + ATP + Bicarbonate => 5-amino-1-(5-phospho-D-ribosyl)imidazole-4-carboxylate + ADP + H+ + phosphate  (cytosol)
   Genes: 1154896.3.1475_9.peg or 1154896.3.1476_22.peg
   MetaNetX MNXR79878

11. phosphoribosylaminoimidazolesuccinocarboxamide synthase, EC 6.3.2.6
   5-amino-1-(5-phospho-D-ribosyl)imidazole-4-carboxylate + L-aspartate + ATP => (S)-2-[5-Amino-1-(5-phospho-D-ribosyl)imidazole-4-carboxamido]succinate + ADP + H+ + phosphate  (cytosol)
   Genes: 1154896.3.1496_10.peg
   MetaNetX MNXR103158

Genes: WP_000572887.1, SAG0305_RS113665, 1154896.3.1490_12.peg, 1154896.3.1475_9.peg, 1154896.3.1476_22.peg, 1154896.3.1492_3.peg, 1154896.3.1494.peg, 1154896.3.1477.peg, 1154896.3.1493_8.peg, 1154896.3.1496_10.peg, 1154896.3.1495_5_6.peg

Subsystem: Purine synthesis